One subsystem of KBase model GCF_000017305.1, a genome-scale metabolic model of Kineococcus radiotolerans SRS30216 = ATCC BAA-149: 13 reactions and 19 genes.
The model file names no subsystems; reactions are grouped by the subsystem or pathway that their identifiers have in BiGG, VMH, KEGG or MetaCyc, so a group may be only a fragment of its pathway.

1. maltose glucohydrolase, EC 3.2.1.20
   H2O + Maltose → 2 D-Glucose  (cytosol)
   Genes: KRAD_RS17495 and KRAD_RS13250 and KRAD_RS16255

2. Amylomaltase (maltotetraose), EC 2.4.1.25, 2.4.1.8, 3.2.1.20
   Maltose + Maltotetraose ⇌ D-Glucose + Maltopentaose  (cytosol)
   Genes: KRAD_RS16300

3. alpha,alpha-Trehalose:orthophosphate beta-D-glucosyltransferase, EC 2.4.1.64
   Phosphate + TRHL ⇌ D-Glucose + beta-D-Glucose 1-phosphate  (cytosol)
   Genes: KRAD_RS03700 and KRAD_RS18875

4. Maltose:phosphate 1-beta-D-glucosyltransferase, EC 2.4.1.8
   Phosphate + Maltose ⇌ D-Glucose + beta-D-Glucose 1-phosphate  (cytosol)
   Genes: KRAD_RS03700 and KRAD_RS18875

5. Amylomaltase (maltopentaose), EC 2.4.1.25, 2.4.1.8, 3.2.1.20
   Maltose + Maltopentaose ⇌ D-Glucose + Maltohexaose  (cytosol)
   Genes: KRAD_RS16300

6. Amylomaltase (maltotriose), EC 2.4.1.25, 2.4.1.8, 3.2.1.20
   Maltose + Amylotriose ⇌ D-Glucose + Maltotetraose  (cytosol)
   Genes: KRAD_RS16300

7. beta-D-Glucose 1-phosphate 1,6-phosphomutase, EC 5.4.2.6
   beta-D-Glucose 1-phosphate ⇌ beta-D-Glucose 6-phosphate  (cytosol)
   Genes: KRAD_RS03695

8. Maltose alpha-D-glucosylmutase, EC 5.4.99.16
   Maltose ⇌ TRHL  (cytosol)
   Genes: KRAD_RS15190 and KRAD_RS04600

9. ATP:alpha-D-glucose-1-phosphate adenylyltransferase, EC 2.7.7.27
   ATP + Glucose-1-phosphate ⇌ PPi + ADPglucose  (cytosol)
   Genes: KRAD_RS19545

10. cellobiose glucohydrolase, EC 3.2.1.21
   H2O + CELB → 2 beta-D-Glucose  (cytosol)
   Genes: KRAD_RS21375 and KRAD_RS16565 and KRAD_RS14080 and KRAD_RS16790 and KRAD_RS09105 and KRAD_RS21335 and KRAD_RS21380

11. Trehalose-6-phosphate phosphohydrolase, EC 3.1.3.12
   H2O + Trehalose 6-phosphate → Phosphate + TRHL  (cytosol)
   Genes: KRAD_RS06530

12. CTP:alpha-D-glucose-1-phosphate cytidylyltransferase, EC 2.7.7.33
   CTP + Glucose-1-phosphate ⇌ PPi + CDP-glucose  (cytosol)
   Genes: KRAD_RS08275

13. cellobiose glucohydrolase, EC 3.2.1.21, 3.2.1.74
   H2O + CELB → 2 D-Glucose  (cytosol)
   Genes: KRAD_RS21375 and KRAD_RS16565 and KRAD_RS14080 and KRAD_RS16790 and KRAD_RS09105 and KRAD_RS21335 and KRAD_RS21380

Subsystem: Starch and sucrose metabolism